Glycine, serine and threonine metabolism in an organism or community that the file does not name
Subsystem of RPal_CGA009_base (Unsaif/metabolic_modelling_advancements), a genome-scale metabolic model of an organism or community that the file does not name. It holds 3 reactions and 3 genes.
The model file names no subsystems; reactions are grouped by the subsystem or pathway that their identifiers have in BiGG, VMH, KEGG or MetaCyc, so a group may be only a fragment of its pathway.

1. Betaine-aldehyde dehydrogenase (BETALDHx), EC 1.2.1.8
   Betaine aldehyde + H2O + Nicotinamide adenine dinucleotide → Glycine betaine + 2 H+ + Nicotinamide adenine dinucleotide - reduced  (cytosol)
   Genes: WP_011155683.1

2. L-cysteine (CYS), EC 4.2.1.22
   Hydrogen sulfide + L-Serine → L-Cysteine + H2O  (cytosol)
   Genes: WP_011157909.1

3. Glycine-cleavage complex (GCCa), EC 1.4.4.2
   Glycine + H+ + Lipoylprotein → CO2 + S Aminomethyldihydrolipoylprotein  (cytosol)
   Genes: WP_042441668.1